One subsystem of Mus musculus (SchroederLabWSU/ecMMU1868-TPS), a genome-scale metabolic model of Mus musculus: 409 reactions and 121 genes (part 3 of 3).

reaction | equation | compartment | EC | gene rule | PMID
Isocitrate:NADP+ oxidoreductase (decarboxylating) Citrate cycle (TCA cycle) EC:1.1.1.42 | Isocitric Acid [peroxisome] + NADP+ [peroxisome] + 0.054722 prot_A0A0U1RP68 [cytoplasm] → Oxalosuccinate [peroxisome] + H+ [peroxisome] + NADPH [peroxisome] | several | 1.1.1.42 | Idh2 | -
Isocitrate:NADP+ oxidoreductase (decarboxylating) Citrate cycle (TCA cycle) EC:1.1.1.42 (reversible) | Oxalosuccinate [peroxisome] + H+ [peroxisome] + NADPH [peroxisome] + 0.054722 prot_A0A0U1RP68 [cytoplasm] → Isocitric Acid [peroxisome] + NADP+ [peroxisome] | several | 1.1.1.42 | Idh2 | -
L-Histidine:4-Aminobutanoate Ligase (AMP-Forming) | 4-Aminobutanoate + ATP + L-Histidine + 22.0896 prot_A0A494BBH6 → Homocarnosine + AMP + 2 H+ + Diphosphate | cytoplasm | - | Carns1 | -
Alpha-Aminobutyryl Histidine Hydrolase | Homocarnosine + H2O + H+ + 0.915963 prot_standard → 4-Aminobutanoate + L-Histidine | cytoplasm | - | - | -
Gentisate aldehyde:NAD+ oxidoreductase Tyrosine metabolism EC:1.2.1.29 | Gentisate Aldehyde + H2O + NAD+ + 0.915963 prot_standard → 2,5-Dihydroxybenzoate + 2 H+ + NADH | cytoplasm | 1.2.1.29, 1.2.3.1 | - | -
Gentisate aldehyde:NAD+ oxidoreductase Tyrosine metabolism EC:1.2.1.29 (reversible) | 2,5-Dihydroxybenzoate + 2 H+ + NADH + 0.915963 prot_standard → Gentisate Aldehyde + H2O + NAD+ | cytoplasm | 1.2.1.29, 1.2.3.1 | - | -
4-Nitrophenyl phosphate phosphohydrolase gamma-Hexachlorocyclohexane degradation EC:3.1.3.2 EC:3.1.3.41 EC:3.1.3.1 | 4-Nitrophenyl-Phosphate [extracellular] + H2O [extracellular] + 0.00709506 prot_B7XGA6 [cytoplasm] → 4-Nitrophenolate [extracellular] + Orthophosphate [extracellular] | several | - | Alpl | -
4-Nitrophenyl phosphate phosphohydrolase gamma-Hexachlorocyclohexane degradation EC:3.1.3.2 EC:3.1.3.41 EC:3.1.3.1 (reversible) | 4-Nitrophenolate [extracellular] + Orthophosphate [extracellular] + 0.00709506 prot_B7XGA6 [cytoplasm] → 4-Nitrophenyl-Phosphate [extracellular] + H2O [extracellular] | several | - | Alpl | -
CTP:D-Tagatose 6-phosphate 1-phosphotransferase Galactose metabolism EC:2.7.1.11 | D-Tagatofuranose 6-Phosphate + Cytidine-5'-Triphosphate + 0.126459 prot_P12382 → D-Tagatofuranose 1,6-Bisphosphate + Cytidine-5'-DIphosphate + H+ | cytoplasm | - | Pfkl | -
CTP:D-Tagatose 6-phosphate 1-phosphotransferase Galactose metabolism EC:2.7.1.11 (reversible) | D-Tagatofuranose 1,6-Bisphosphate + Cytidine-5'-DIphosphate + H+ + 0.126459 prot_P12382 → D-Tagatofuranose 6-Phosphate + Cytidine-5'-Triphosphate | cytoplasm | - | Pfkl | -
ITP:D-Tagatose 6-phosphate 1-phosphotransferase Galactose metabolism EC:2.7.1.11 | D-Tagatofuranose 6-Phosphate + Iinosine-5'-Triphosphate + 0.126459 prot_P12382 → D-Tagatofuranose 1,6-Bisphosphate + H+ + Inosine-5'-Diphosphate | cytoplasm | - | Pfkl | -
ITP:D-Tagatose 6-phosphate 1-phosphotransferase Galactose metabolism EC:2.7.1.11 (reversible) | D-Tagatofuranose 1,6-Bisphosphate + H+ + Inosine-5'-Diphosphate + 0.126459 prot_P12382 → D-Tagatofuranose 6-Phosphate + Iinosine-5'-Triphosphate | cytoplasm | - | Pfkl | -
(S)-Methylmalonate semialdehyde:NAD+ oxidoreductase Valine, leucine and isoleucine degradation EC:1.2.1.3 | 2-Methyl-3-Oxopropanoate + H2O + NAD+ + 5.12172 prot_B1ATI0 → Methylmalonate + 2 H+ + NADH | cytoplasm | 1.2.1.3 | Aldh3a2 | -
(S)-Methylmalonate semialdehyde:NAD+ oxidoreductase Valine, leucine and isoleucine degradation EC:1.2.1.3 (reversible) | Methylmalonate + 2 H+ + NADH + 1159.57 prot_B1ATI0 → 2-Methyl-3-Oxopropanoate + H2O + NAD+ | cytoplasm | 1.2.1.3 | Aldh3a2 | -
(S)-Methylmalonate semialdehyde:NAD+ oxidoreductase Valine, leucine and isoleucine degradation EC:1.2.1.3 | 2-Methyl-3-Oxopropanoate + H2O + NAD+ + 0.223668 prot_A0A0G2JF60 → Methylmalonate + 2 H+ + NADH | cytoplasm | 1.2.1.3 | Aldh2 | -
(S)-Methylmalonate semialdehyde:NAD+ oxidoreductase Valine, leucine and isoleucine degradation EC:1.2.1.3 (reversible) | Methylmalonate + 2 H+ + NADH + 40.5869 prot_A0A0G2JF60 → 2-Methyl-3-Oxopropanoate + H2O + NAD+ | cytoplasm | 1.2.1.3 | Aldh2 | -
(S)-Methylmalonate semialdehyde:NAD+ oxidoreductase Valine, leucine and isoleucine degradation EC:1.2.1.3 | 2-Methyl-3-Oxopropanoate + H2O + NAD+ + 0.236844 prot_Q9CZS1 → Methylmalonate + 2 H+ + NADH | cytoplasm | 1.2.1.3 | Aldh1b1 | -
(S)-Methylmalonate semialdehyde:NAD+ oxidoreductase Valine, leucine and isoleucine degradation EC:1.2.1.3 (reversible) | Methylmalonate + 2 H+ + NADH + 0.236844 prot_Q9CZS1 → 2-Methyl-3-Oxopropanoate + H2O + NAD+ | cytoplasm | 1.2.1.3 | Aldh1b1 | -
(S)-Methylmalonate semialdehyde:NAD+ oxidoreductase Valine, leucine and isoleucine degradation EC:1.2.1.3 | 2-Methyl-3-Oxopropanoate + H2O + NAD+ + 0.2203 prot_A7VL18 → Methylmalonate + 2 H+ + NADH | cytoplasm | 1.2.1.3 | Aldh9a1 | -
(S)-Methylmalonate semialdehyde:NAD+ oxidoreductase Valine, leucine and isoleucine degradation EC:1.2.1.3 (reversible) | Methylmalonate + 2 H+ + NADH + 0.2203 prot_A7VL18 → 2-Methyl-3-Oxopropanoate + H2O + NAD+ | cytoplasm | 1.2.1.3 | Aldh9a1 | -
(S)-Methylmalonate semialdehyde:NAD+ oxidoreductase Valine, leucine and isoleucine degradation EC:1.2.1.3 | 2-Methyl-3-Oxopropanoate + H2O + NAD+ + 0.0135648 prot_E9Q1G1 → Methylmalonate + 2 H+ + NADH | cytoplasm | 1.2.1.3 | Aldh7a1 | -
(S)-Methylmalonate semialdehyde:NAD+ oxidoreductase Valine, leucine and isoleucine degradation EC:1.2.1.3 (reversible) | Methylmalonate + 2 H+ + NADH + 0.0135648 prot_E9Q1G1 → 2-Methyl-3-Oxopropanoate + H2O + NAD+ | cytoplasm | 1.2.1.3 | Aldh7a1 | -
2-Amino-4-hydroxy-6-(erythro-1,2,3-trihydroxypropyl) dihydropteridine triphosphate phosphohydrolase (alkaline optimum) Folate biosynthesis EC:3.1.3.1 | 7,8-Dihydroneopterin 3-Triphosphate [extracellular] + 3 H2O [extracellular] + 0.00709506 prot_B7XGA6 [cytoplasm] → Dihydroneopterin [extracellular] + 2 H+ [extracellular] + 3 Orthophosphate [extracellular] | several | 3.1.3.1 | Alpl | -
2-Amino-4-hydroxy-6-(erythro-1,2,3-trihydroxypropyl) dihydropteridine triphosphate phosphohydrolase (alkaline optimum) Folate biosynthesis EC:3.1.3.1 (reversible) | Dihydroneopterin [extracellular] + 2 H+ [extracellular] + 3 Orthophosphate [extracellular] + 0.00709506 prot_B7XGA6 [cytoplasm] → 7,8-Dihydroneopterin 3-Triphosphate [extracellular] + 3 H2O [extracellular] | several | 3.1.3.1 | Alpl | -
3,4-Dihydroxymandelaldehyde:NAD+ oxidoreductase Tyrosine metabolism EC:1.2.1.5 | 3,4-Dihydroxymandelaldehyde [mitochondrion] + H2O [mitochondrion] + NAD+ [mitochondrion] + 2.49949 prot_Q3TX25 [cytoplasm] → 3,4-Dihydroxymandelate [mitochondrion] + 2 H+ [mitochondrion] + NADH [mitochondrion] | several | 1.2.1.5 | Aldh3b1 | -
3,4-Dihydroxymandelaldehyde:NAD+ oxidoreductase Tyrosine metabolism EC:1.2.1.5 (reversible) | 3,4-Dihydroxymandelate [mitochondrion] + 2 H+ [mitochondrion] + NADH [mitochondrion] + 17.7466 prot_Q3TX25 [cytoplasm] → 3,4-Dihydroxymandelaldehyde [mitochondrion] + H2O [mitochondrion] + NAD+ [mitochondrion] | several | 1.2.1.5 | Aldh3b1 | -
3,4-Dihydroxymandelaldehyde:NAD+ oxidoreductase Tyrosine metabolism EC:1.2.1.5 | 3,4-Dihydroxymandelaldehyde [mitochondrion] + H2O [mitochondrion] + NAD+ [mitochondrion] + 1.4112 prot_B7ZN13 [cytoplasm] → 3,4-Dihydroxymandelate [mitochondrion] + 2 H+ [mitochondrion] + NADH [mitochondrion] | several | 1.2.1.5 | Aldh3a1 | -
3,4-Dihydroxymandelaldehyde:NAD+ oxidoreductase Tyrosine metabolism EC:1.2.1.5 (reversible) | 3,4-Dihydroxymandelate [mitochondrion] + 2 H+ [mitochondrion] + NADH [mitochondrion] + 7.82703 prot_B7ZN13 [cytoplasm] → 3,4-Dihydroxymandelaldehyde [mitochondrion] + H2O [mitochondrion] + NAD+ [mitochondrion] | several | 1.2.1.5 | Aldh3a1 | -
3,4-Dihydroxymandelaldehyde:NAD+ oxidoreductase Tyrosine metabolism EC:1.2.1.5 | 3,4-Dihydroxymandelaldehyde [mitochondrion] + H2O [mitochondrion] + NAD+ [mitochondrion] + 0.630674 prot_A0A087WS45 [cytoplasm] → 3,4-Dihydroxymandelate [mitochondrion] + 2 H+ [mitochondrion] + NADH [mitochondrion] | several | 1.2.1.5 | Aldh3b3 | -
3,4-Dihydroxymandelaldehyde:NAD+ oxidoreductase Tyrosine metabolism EC:1.2.1.5 (reversible) | 3,4-Dihydroxymandelate [mitochondrion] + 2 H+ [mitochondrion] + NADH [mitochondrion] + 93.3636 prot_A0A087WS45 [cytoplasm] → 3,4-Dihydroxymandelaldehyde [mitochondrion] + H2O [mitochondrion] + NAD+ [mitochondrion] | several | 1.2.1.5 | Aldh3b3 | -
3,4-Dihydroxymandelaldehyde:NAD+ oxidoreductase Tyrosine metabolism EC:1.2.1.5 | 3,4-Dihydroxymandelaldehyde [mitochondrion] + H2O [mitochondrion] + NAD+ [mitochondrion] + 0.218037 prot_E9Q3E1 [cytoplasm] → 3,4-Dihydroxymandelate [mitochondrion] + 2 H+ [mitochondrion] + NADH [mitochondrion] | several | 1.2.1.5 | Aldh3b2 | -
3,4-Dihydroxymandelaldehyde:NAD+ oxidoreductase Tyrosine metabolism EC:1.2.1.5 (reversible) | 3,4-Dihydroxymandelate [mitochondrion] + 2 H+ [mitochondrion] + NADH [mitochondrion] + 0.218037 prot_E9Q3E1 [cytoplasm] → 3,4-Dihydroxymandelaldehyde [mitochondrion] + H2O [mitochondrion] + NAD+ [mitochondrion] | several | 1.2.1.5 | Aldh3b2 | -
3,4-Dihydroxymandelaldehyde:NAD+ oxidoreductase Tyrosine metabolism EC:1.2.1.5 | 3,4-Dihydroxymandelaldehyde [mitochondrion] + H2O [mitochondrion] + NAD+ [mitochondrion] + 3.24983 prot_Q3UIA4 [cytoplasm] → 3,4-Dihydroxymandelate [mitochondrion] + 2 H+ [mitochondrion] + NADH [mitochondrion] | several | 1.2.1.5 | Aldh1a3 | -
3,4-Dihydroxymandelaldehyde:NAD+ oxidoreductase Tyrosine metabolism EC:1.2.1.5 (reversible) | 3,4-Dihydroxymandelate [mitochondrion] + 2 H+ [mitochondrion] + NADH [mitochondrion] + 3.24983 prot_Q3UIA4 [cytoplasm] → 3,4-Dihydroxymandelaldehyde [mitochondrion] + H2O [mitochondrion] + NAD+ [mitochondrion] | several | 1.2.1.5 | Aldh1a3 | -
3,4-Dihydroxymandelaldehyde:NADP+ oxidoreductase Tyrosine metabolism EC:1.2.1.5 | 3,4-Dihydroxymandelaldehyde [mitochondrion] + H2O [mitochondrion] + NADP+ [mitochondrion] + 2.50354 prot_Q3TX25 [cytoplasm] → 3,4-Dihydroxymandelate [mitochondrion] + 2 H+ [mitochondrion] + NADPH [mitochondrion] | several | 1.2.1.5 | Aldh3b1 | -
3,4-Dihydroxymandelaldehyde:NADP+ oxidoreductase Tyrosine metabolism EC:1.2.1.5 | 3,4-Dihydroxymandelaldehyde [mitochondrion] + H2O [mitochondrion] + NADP+ [mitochondrion] + 1.75136 prot_B7ZN13 [cytoplasm] → 3,4-Dihydroxymandelate [mitochondrion] + 2 H+ [mitochondrion] + NADPH [mitochondrion] | several | 1.2.1.5 | Aldh3a1 | -
3,4-Dihydroxymandelaldehyde:NADP+ oxidoreductase Tyrosine metabolism EC:1.2.1.5 | 3,4-Dihydroxymandelaldehyde [mitochondrion] + H2O [mitochondrion] + NADP+ [mitochondrion] + 0.573932 prot_A0A087WS45 [cytoplasm] → 3,4-Dihydroxymandelate [mitochondrion] + 2 H+ [mitochondrion] + NADPH [mitochondrion] | several | 1.2.1.5 | Aldh3b3 | -
3,4-Dihydroxymandelaldehyde:NADP+ oxidoreductase Tyrosine metabolism EC:1.2.1.5 | 3,4-Dihydroxymandelaldehyde [mitochondrion] + H2O [mitochondrion] + NADP+ [mitochondrion] + 0.218037 prot_E9Q3E1 [cytoplasm] → 3,4-Dihydroxymandelate [mitochondrion] + 2 H+ [mitochondrion] + NADPH [mitochondrion] | several | 1.2.1.5 | Aldh3b2 | -
3,4-Dihydroxymandelaldehyde:NADP+ oxidoreductase Tyrosine metabolism EC:1.2.1.5 | 3,4-Dihydroxymandelaldehyde [mitochondrion] + H2O [mitochondrion] + NADP+ [mitochondrion] + 3.24983 prot_Q3UIA4 [cytoplasm] → 3,4-Dihydroxymandelate [mitochondrion] + 2 H+ [mitochondrion] + NADPH [mitochondrion] | several | 1.2.1.5 | Aldh1a3 | -
3-Methoxy-4-hydroxyphenylacetaldehyde:NAD+ oxidoreductase Tyrosine metabolism EC:1.2.1.5 | (4-Hydroxy-3-Methoxyphenyl)Acetaldehyde [mitochondrion] + H2O [mitochondrion] + NAD+ [mitochondrion] + 1.03066 prot_Q3TX25 [cytoplasm] → 2 H+ [mitochondrion] + Homovanillate [mitochondrion] + NADH [mitochondrion] | several | 1.2.1.5 | Aldh3b1 | -
3-Methoxy-4-hydroxyphenylacetaldehyde:NAD+ oxidoreductase Tyrosine metabolism EC:1.2.1.5 (reversible) | 2 H+ [mitochondrion] + Homovanillate [mitochondrion] + NADH [mitochondrion] + 0.177519 prot_Q3TX25 [cytoplasm] → (4-Hydroxy-3-Methoxyphenyl)Acetaldehyde [mitochondrion] + H2O [mitochondrion] + NAD+ [mitochondrion] | several | 1.2.1.5 | Aldh3b1 | -
3-Methoxy-4-hydroxyphenylacetaldehyde:NAD+ oxidoreductase Tyrosine metabolism EC:1.2.1.5 | (4-Hydroxy-3-Methoxyphenyl)Acetaldehyde [mitochondrion] + H2O [mitochondrion] + NAD+ [mitochondrion] + 0.798117 prot_B7ZN13 [cytoplasm] → 2 H+ [mitochondrion] + Homovanillate [mitochondrion] + NADH [mitochondrion] | several | 1.2.1.5 | Aldh3a1 | -
3-Methoxy-4-hydroxyphenylacetaldehyde:NAD+ oxidoreductase Tyrosine metabolism EC:1.2.1.5 (reversible) | 2 H+ [mitochondrion] + Homovanillate [mitochondrion] + NADH [mitochondrion] + 0.137517 prot_B7ZN13 [cytoplasm] → (4-Hydroxy-3-Methoxyphenyl)Acetaldehyde [mitochondrion] + H2O [mitochondrion] + NAD+ [mitochondrion] | several | 1.2.1.5 | Aldh3a1 | -
3-Methoxy-4-hydroxyphenylacetaldehyde:NAD+ oxidoreductase Tyrosine metabolism EC:1.2.1.5 | (4-Hydroxy-3-Methoxyphenyl)Acetaldehyde [mitochondrion] + H2O [mitochondrion] + NAD+ [mitochondrion] + 0.288924 prot_A0A087WS45 [cytoplasm] → 2 H+ [mitochondrion] + Homovanillate [mitochondrion] + NADH [mitochondrion] | several | 1.2.1.5 | Aldh3b3 | -
3-Methoxy-4-hydroxyphenylacetaldehyde:NAD+ oxidoreductase Tyrosine metabolism EC:1.2.1.5 (reversible) | 2 H+ [mitochondrion] + Homovanillate [mitochondrion] + NADH [mitochondrion] + 0.0492407 prot_A0A087WS45 [cytoplasm] → (4-Hydroxy-3-Methoxyphenyl)Acetaldehyde [mitochondrion] + H2O [mitochondrion] + NAD+ [mitochondrion] | several | 1.2.1.5 | Aldh3b3 | -
3-Methoxy-4-hydroxyphenylacetaldehyde:NAD+ oxidoreductase Tyrosine metabolism EC:1.2.1.5 | (4-Hydroxy-3-Methoxyphenyl)Acetaldehyde [mitochondrion] + H2O [mitochondrion] + NAD+ [mitochondrion] + 0.218037 prot_E9Q3E1 [cytoplasm] → 2 H+ [mitochondrion] + Homovanillate [mitochondrion] + NADH [mitochondrion] | several | 1.2.1.5 | Aldh3b2 | -
3-Methoxy-4-hydroxyphenylacetaldehyde:NAD+ oxidoreductase Tyrosine metabolism EC:1.2.1.5 (reversible) | 2 H+ [mitochondrion] + Homovanillate [mitochondrion] + NADH [mitochondrion] + 0.218037 prot_E9Q3E1 [cytoplasm] → (4-Hydroxy-3-Methoxyphenyl)Acetaldehyde [mitochondrion] + H2O [mitochondrion] + NAD+ [mitochondrion] | several | 1.2.1.5 | Aldh3b2 | -
3-Methoxy-4-hydroxyphenylacetaldehyde:NAD+ oxidoreductase Tyrosine metabolism EC:1.2.1.5 | (4-Hydroxy-3-Methoxyphenyl)Acetaldehyde [mitochondrion] + H2O [mitochondrion] + NAD+ [mitochondrion] + 3.24983 prot_Q3UIA4 [cytoplasm] → 2 H+ [mitochondrion] + Homovanillate [mitochondrion] + NADH [mitochondrion] | several | 1.2.1.5 | Aldh1a3 | -
3-Methoxy-4-hydroxyphenylacetaldehyde:NAD+ oxidoreductase Tyrosine metabolism EC:1.2.1.5 (reversible) | 2 H+ [mitochondrion] + Homovanillate [mitochondrion] + NADH [mitochondrion] + 3.24983 prot_Q3UIA4 [cytoplasm] → (4-Hydroxy-3-Methoxyphenyl)Acetaldehyde [mitochondrion] + H2O [mitochondrion] + NAD+ [mitochondrion] | several | 1.2.1.5 | Aldh1a3 | -
3-Methoxy-4-hydroxyphenylacetaldehyde:NADP+ oxidoreductase Tyrosine metabolism EC:1.2.1.5 | (4-Hydroxy-3-Methoxyphenyl)Acetaldehyde [mitochondrion] + H2O [mitochondrion] + NADP+ [mitochondrion] + 1.03066 prot_Q3TX25 [cytoplasm] → 2 H+ [mitochondrion] + Homovanillate [mitochondrion] + NADPH [mitochondrion] | several | - | Aldh3b1 | -
3-Methoxy-4-hydroxyphenylacetaldehyde:NADP+ oxidoreductase Tyrosine metabolism EC:1.2.1.5 | (4-Hydroxy-3-Methoxyphenyl)Acetaldehyde [mitochondrion] + H2O [mitochondrion] + NADP+ [mitochondrion] + 0.798117 prot_B7ZN13 [cytoplasm] → 2 H+ [mitochondrion] + Homovanillate [mitochondrion] + NADPH [mitochondrion] | several | - | Aldh3a1 | -
3-Methoxy-4-hydroxyphenylacetaldehyde:NADP+ oxidoreductase Tyrosine metabolism EC:1.2.1.5 | (4-Hydroxy-3-Methoxyphenyl)Acetaldehyde [mitochondrion] + H2O [mitochondrion] + NADP+ [mitochondrion] + 0.288924 prot_A0A087WS45 [cytoplasm] → 2 H+ [mitochondrion] + Homovanillate [mitochondrion] + NADPH [mitochondrion] | several | - | Aldh3b3 | -
3-Methoxy-4-hydroxyphenylacetaldehyde:NADP+ oxidoreductase Tyrosine metabolism EC:1.2.1.5 | (4-Hydroxy-3-Methoxyphenyl)Acetaldehyde [mitochondrion] + H2O [mitochondrion] + NADP+ [mitochondrion] + 0.218037 prot_E9Q3E1 [cytoplasm] → 2 H+ [mitochondrion] + Homovanillate [mitochondrion] + NADPH [mitochondrion] | several | - | Aldh3b2 | -
3-Methoxy-4-hydroxyphenylacetaldehyde:NADP+ oxidoreductase Tyrosine metabolism EC:1.2.1.5 | (4-Hydroxy-3-Methoxyphenyl)Acetaldehyde [mitochondrion] + H2O [mitochondrion] + NADP+ [mitochondrion] + 3.24983 prot_Q3UIA4 [cytoplasm] → 2 H+ [mitochondrion] + Homovanillate [mitochondrion] + NADPH [mitochondrion] | several | - | Aldh1a3 | -
3-Methoxy-4-hydroxyphenylglycolaldehyde:NAD+ oxidoreductase Tyrosine metabolism EC:1.2.1.5 | 3-Methoxy-4-Hydroxyphenylglycolaldehyde [mitochondrion] + H2O [mitochondrion] + NAD+ [mitochondrion] + 2.36553 prot_Q3TX25 [cytoplasm] → 3-Methoxy-4-Hydroxymandelate [mitochondrion] + 2 H+ [mitochondrion] + NADH [mitochondrion] | several | 1.2.1.5 | Aldh3b1 | -
3-Methoxy-4-hydroxyphenylglycolaldehyde:NAD+ oxidoreductase Tyrosine metabolism EC:1.2.1.5 (reversible) | 3-Methoxy-4-Hydroxymandelate [mitochondrion] + 2 H+ [mitochondrion] + NADH [mitochondrion] + 2.6843 prot_Q3TX25 [cytoplasm] → 3-Methoxy-4-Hydroxyphenylglycolaldehyde [mitochondrion] + H2O [mitochondrion] + NAD+ [mitochondrion] | several | 1.2.1.5 | Aldh3b1 | -
3-Methoxy-4-hydroxyphenylglycolaldehyde:NAD+ oxidoreductase Tyrosine metabolism EC:1.2.1.5 | 3-Methoxy-4-Hydroxyphenylglycolaldehyde [mitochondrion] + H2O [mitochondrion] + NAD+ [mitochondrion] + 1.35126 prot_B7ZN13 [cytoplasm] → 3-Methoxy-4-Hydroxymandelate [mitochondrion] + 2 H+ [mitochondrion] + NADH [mitochondrion] | several | 1.2.1.5 | Aldh3a1 | -
3-Methoxy-4-hydroxyphenylglycolaldehyde:NAD+ oxidoreductase Tyrosine metabolism EC:1.2.1.5 (reversible) | 3-Methoxy-4-Hydroxymandelate [mitochondrion] + 2 H+ [mitochondrion] + NADH [mitochondrion] + 1.27823 prot_B7ZN13 [cytoplasm] → 3-Methoxy-4-Hydroxyphenylglycolaldehyde [mitochondrion] + H2O [mitochondrion] + NAD+ [mitochondrion] | several | 1.2.1.5 | Aldh3a1 | -
3-Methoxy-4-hydroxyphenylglycolaldehyde:NAD+ oxidoreductase Tyrosine metabolism EC:1.2.1.5 | 3-Methoxy-4-Hydroxyphenylglycolaldehyde [mitochondrion] + H2O [mitochondrion] + NAD+ [mitochondrion] + 0.630674 prot_A0A087WS45 [cytoplasm] → 3-Methoxy-4-Hydroxymandelate [mitochondrion] + 2 H+ [mitochondrion] + NADH [mitochondrion] | several | 1.2.1.5 | Aldh3b3 | -
3-Methoxy-4-hydroxyphenylglycolaldehyde:NAD+ oxidoreductase Tyrosine metabolism EC:1.2.1.5 (reversible) | 3-Methoxy-4-Hydroxymandelate [mitochondrion] + 2 H+ [mitochondrion] + NADH [mitochondrion] + 5.47446 prot_A0A087WS45 [cytoplasm] → 3-Methoxy-4-Hydroxyphenylglycolaldehyde [mitochondrion] + H2O [mitochondrion] + NAD+ [mitochondrion] | several | 1.2.1.5 | Aldh3b3 | -
3-Methoxy-4-hydroxyphenylglycolaldehyde:NAD+ oxidoreductase Tyrosine metabolism EC:1.2.1.5 | 3-Methoxy-4-Hydroxyphenylglycolaldehyde [mitochondrion] + H2O [mitochondrion] + NAD+ [mitochondrion] + 0.218037 prot_E9Q3E1 [cytoplasm] → 3-Methoxy-4-Hydroxymandelate [mitochondrion] + 2 H+ [mitochondrion] + NADH [mitochondrion] | several | 1.2.1.5 | Aldh3b2 | -
3-Methoxy-4-hydroxyphenylglycolaldehyde:NAD+ oxidoreductase Tyrosine metabolism EC:1.2.1.5 (reversible) | 3-Methoxy-4-Hydroxymandelate [mitochondrion] + 2 H+ [mitochondrion] + NADH [mitochondrion] + 0.218037 prot_E9Q3E1 [cytoplasm] → 3-Methoxy-4-Hydroxyphenylglycolaldehyde [mitochondrion] + H2O [mitochondrion] + NAD+ [mitochondrion] | several | 1.2.1.5 | Aldh3b2 | -
3-Methoxy-4-hydroxyphenylglycolaldehyde:NAD+ oxidoreductase Tyrosine metabolism EC:1.2.1.5 | 3-Methoxy-4-Hydroxyphenylglycolaldehyde [mitochondrion] + H2O [mitochondrion] + NAD+ [mitochondrion] + 3.24983 prot_Q3UIA4 [cytoplasm] → 3-Methoxy-4-Hydroxymandelate [mitochondrion] + 2 H+ [mitochondrion] + NADH [mitochondrion] | several | 1.2.1.5 | Aldh1a3 | -
3-Methoxy-4-hydroxyphenylglycolaldehyde:NAD+ oxidoreductase Tyrosine metabolism EC:1.2.1.5 (reversible) | 3-Methoxy-4-Hydroxymandelate [mitochondrion] + 2 H+ [mitochondrion] + NADH [mitochondrion] + 3.24983 prot_Q3UIA4 [cytoplasm] → 3-Methoxy-4-Hydroxyphenylglycolaldehyde [mitochondrion] + H2O [mitochondrion] + NAD+ [mitochondrion] | several | 1.2.1.5 | Aldh1a3 | -
3-Methoxy-4-hydroxyphenylglycolaldehyde:NADP+ oxidoreductase Tyrosine metabolism EC:1.2.1.5 | 3-Methoxy-4-Hydroxyphenylglycolaldehyde [mitochondrion] + H2O [mitochondrion] + NADP+ [mitochondrion] + 2.36553 prot_Q3TX25 [cytoplasm] → 3-Methoxy-4-Hydroxymandelate [mitochondrion] + 2 H+ [mitochondrion] + NADPH [mitochondrion] | several | 1.2.1.5 | Aldh3b1 | -
3-Methoxy-4-hydroxyphenylglycolaldehyde:NADP+ oxidoreductase Tyrosine metabolism EC:1.2.1.5 | 3-Methoxy-4-Hydroxyphenylglycolaldehyde [mitochondrion] + H2O [mitochondrion] + NADP+ [mitochondrion] + 1.35126 prot_B7ZN13 [cytoplasm] → 3-Methoxy-4-Hydroxymandelate [mitochondrion] + 2 H+ [mitochondrion] + NADPH [mitochondrion] | several | 1.2.1.5 | Aldh3a1 | -
3-Methoxy-4-hydroxyphenylglycolaldehyde:NADP+ oxidoreductase Tyrosine metabolism EC:1.2.1.5 | 3-Methoxy-4-Hydroxyphenylglycolaldehyde [mitochondrion] + H2O [mitochondrion] + NADP+ [mitochondrion] + 0.573932 prot_A0A087WS45 [cytoplasm] → 3-Methoxy-4-Hydroxymandelate [mitochondrion] + 2 H+ [mitochondrion] + NADPH [mitochondrion] | several | 1.2.1.5 | Aldh3b3 | -
3-Methoxy-4-hydroxyphenylglycolaldehyde:NADP+ oxidoreductase Tyrosine metabolism EC:1.2.1.5 | 3-Methoxy-4-Hydroxyphenylglycolaldehyde [mitochondrion] + H2O [mitochondrion] + NADP+ [mitochondrion] + 0.218037 prot_E9Q3E1 [cytoplasm] → 3-Methoxy-4-Hydroxymandelate [mitochondrion] + 2 H+ [mitochondrion] + NADPH [mitochondrion] | several | 1.2.1.5 | Aldh3b2 | -
3-Methoxy-4-hydroxyphenylglycolaldehyde:NADP+ oxidoreductase Tyrosine metabolism EC:1.2.1.5 | 3-Methoxy-4-Hydroxyphenylglycolaldehyde [mitochondrion] + H2O [mitochondrion] + NADP+ [mitochondrion] + 3.24983 prot_Q3UIA4 [cytoplasm] → 3-Methoxy-4-Hydroxymandelate [mitochondrion] + 2 H+ [mitochondrion] + NADPH [mitochondrion] | several | 1.2.1.5 | Aldh1a3 | -
Uroporphyrinogen I carboxy-lyase Porphyrin and chlorophyll metabolism EC:4.1.1.37 | Uroporphyrinogeni [extracellular] + 4 H+ [extracellular] + 0.391234 prot_A0A0A0MQG7 [cytoplasm] → 4 CO2 [extracellular] + Coproporphyrinogen I [extracellular] | several | - | Urod | -
Uroporphyrinogen I carboxy-lyase Porphyrin and chlorophyll metabolism EC:4.1.1.37 (reversible) | 4 CO2 [extracellular] + Coproporphyrinogen I [extracellular] + 384.87 prot_A0A0A0MQG7 [cytoplasm] → Uroporphyrinogeni [extracellular] + 4 H+ [extracellular] | several | - | Urod | -
Hydroxysteroid (17-Beta) Dehydrogenase 7 | 3-Keto-4-Methylzymosterol [endoplasmic_reticulum] + H+ [endoplasmic_reticulum] + NADPH [endoplasmic_reticulum] + 2.46806 prot_O88736 [cytoplasm] → 4Alpha-Methylzymosterol [endoplasmic_reticulum] + NADP+ [endoplasmic_reticulum] | several | - | Hsd17b7 | -
Hydroxysteroid (17-Beta) Dehydrogenase 7 (reversible) | 4Alpha-Methylzymosterol [endoplasmic_reticulum] + NADP+ [endoplasmic_reticulum] + 2.46806 prot_O88736 [cytoplasm] → 3-Keto-4-Methylzymosterol [endoplasmic_reticulum] + H+ [endoplasmic_reticulum] + NADPH [endoplasmic_reticulum] | several | - | Hsd17b7 | -
EC:2.3.1.26 | Cholesterol [endoplasmic_reticulum] + Palmitoyl Coenzyme A (N-C16:0 Coenzyme A) [endoplasmic_reticulum] + 106522 prot_Q06EZ3 [cytoplasm] → Cholest-5-En-3Beta-Yl Hexadecanoate [endoplasmic_reticulum] + CoA [endoplasmic_reticulum] | several | - | Soat1 | -
EC:3.1.1.13 | Cholest-5-En-3Beta-Yl Hexadecanoate [endoplasmic_reticulum] + H2O [endoplasmic_reticulum] + 10.6669 prot_Q3TEL5 [cytoplasm] → Cholesterol [endoplasmic_reticulum] + H+ [endoplasmic_reticulum] + Hexadecanoate (N-C16:0) [endoplasmic_reticulum] | several | - | Lipa | -
EC:2.3.1.26 | Cholesterol [endoplasmic_reticulum] + Palmitoyl Coenzyme A (N-C16:0 Coenzyme A) [endoplasmic_reticulum] + 53587.4 prot_F6SMH4 [cytoplasm] → Cholest-5-En-3Beta-Yl Hexadecanoate [endoplasmic_reticulum] + CoA [endoplasmic_reticulum] | several | - | Soat2 | -
EC:3.1.1.13 | Cholest-5-En-3Beta-Yl Hexadecanoate [endoplasmic_reticulum] + H2O [endoplasmic_reticulum] + 0.00421911 prot_Q64285 [cytoplasm] → Cholesterol [endoplasmic_reticulum] + H+ [endoplasmic_reticulum] + Hexadecanoate (N-C16:0) [endoplasmic_reticulum] | several | - | Cel | -
EC:2.3.1.26 | Cholesterol [endoplasmic_reticulum] + Trans-Hexadec-2-Enoyl Coenzyme A [endoplasmic_reticulum] + 106522 prot_Q06EZ3 [cytoplasm] → Cholest-5-En-3Beta-Yl (9Z-Hexadecenoate) [endoplasmic_reticulum] + CoA [endoplasmic_reticulum] | several | - | Soat1 | -
EC:3.1.1.13 | Cholest-5-En-3Beta-Yl (9Z-Hexadecenoate) [endoplasmic_reticulum] + H2O [endoplasmic_reticulum] + 4.44242 prot_Q3TEL5 [cytoplasm] → Cholesterol [endoplasmic_reticulum] + H+ [endoplasmic_reticulum] + Hexadecenoate (N-C16:1) [endoplasmic_reticulum] | several | - | Lipa | -
EC:2.3.1.26 | Cholesterol [endoplasmic_reticulum] + Trans-Hexadec-2-Enoyl Coenzyme A [endoplasmic_reticulum] + 53587.4 prot_F6SMH4 [cytoplasm] → Cholest-5-En-3Beta-Yl (9Z-Hexadecenoate) [endoplasmic_reticulum] + CoA [endoplasmic_reticulum] | several | - | Soat2 | -
EC:3.1.1.13 | Cholest-5-En-3Beta-Yl (9Z-Hexadecenoate) [endoplasmic_reticulum] + H2O [endoplasmic_reticulum] + 0.00421911 prot_Q64285 [cytoplasm] → Cholesterol [endoplasmic_reticulum] + H+ [endoplasmic_reticulum] + Hexadecenoate (N-C16:1) [endoplasmic_reticulum] | several | - | Cel | -
Sterol O-Acyltransferase | Cholesterol [endoplasmic_reticulum] + 106522 prot_Q06EZ3 [cytoplasm] + Stearoyl Coenzyme A (N-C18:0 Coenzyme A) [endoplasmic_reticulum] → Cholest-5-En-3Beta-Yl Octadecanoate [endoplasmic_reticulum] + CoA [endoplasmic_reticulum] | several | - | Soat1 | -
Sterol Esterase | Cholest-5-En-3Beta-Yl Octadecanoate [endoplasmic_reticulum] + H2O [endoplasmic_reticulum] + 11.3632 prot_Q3TEL5 [cytoplasm] → Cholesterol [endoplasmic_reticulum] + H+ [endoplasmic_reticulum] + Octadecanoate (N-C18:0) [endoplasmic_reticulum] | several | - | Lipa | -
Sterol O-Acyltransferase | Cholesterol [endoplasmic_reticulum] + 53587.4 prot_F6SMH4 [cytoplasm] + Stearoyl Coenzyme A (N-C18:0 Coenzyme A) [endoplasmic_reticulum] → Cholest-5-En-3Beta-Yl Octadecanoate [endoplasmic_reticulum] + CoA [endoplasmic_reticulum] | several | - | Soat2 | -
Sterol Esterase | Cholest-5-En-3Beta-Yl Octadecanoate [endoplasmic_reticulum] + H2O [endoplasmic_reticulum] + 0.00421911 prot_Q64285 [cytoplasm] → Cholesterol [endoplasmic_reticulum] + H+ [endoplasmic_reticulum] + Octadecanoate (N-C18:0) [endoplasmic_reticulum] | several | - | Cel | -
EC:2.3.1.26 | Cholesterol [endoplasmic_reticulum] + Octadecenoyl Coenzyme A (N-C18:1 Coenzyme A) [endoplasmic_reticulum] + 106522 prot_Q06EZ3 [cytoplasm] → Cholest-5-En-3B-Yl (9Z-Octadecenoate) [endoplasmic_reticulum] + CoA [endoplasmic_reticulum] | several | - | Soat1 | -
EC:3.1.1.13 | Cholest-5-En-3B-Yl (9Z-Octadecenoate) [endoplasmic_reticulum] + H2O [endoplasmic_reticulum] + 4.8463 prot_Q3TEL5 [cytoplasm] → Cholesterol [endoplasmic_reticulum] + H+ [endoplasmic_reticulum] + Octadecenoate (N-C18:1) [endoplasmic_reticulum] | several | - | Lipa | -
EC:2.3.1.26 | Cholesterol [endoplasmic_reticulum] + Octadecenoyl Coenzyme A (N-C18:1 Coenzyme A) [endoplasmic_reticulum] + 53587.4 prot_F6SMH4 [cytoplasm] → Cholest-5-En-3B-Yl (9Z-Octadecenoate) [endoplasmic_reticulum] + CoA [endoplasmic_reticulum] | several | - | Soat2 | -
EC:3.1.1.13 | Cholest-5-En-3B-Yl (9Z-Octadecenoate) [endoplasmic_reticulum] + H2O [endoplasmic_reticulum] + 0.00421911 prot_Q64285 [cytoplasm] → Cholesterol [endoplasmic_reticulum] + H+ [endoplasmic_reticulum] + Octadecenoate (N-C18:1) [endoplasmic_reticulum] | several | - | Cel | -
EC:2.3.1.26 | Cholesterol [endoplasmic_reticulum] + Linoleic Coenzyme A [endoplasmic_reticulum] + 106522 prot_Q06EZ3 [cytoplasm] → Cholest-5-En-3Beta-Yl (9Z,12Z-Octadecadienoate) [endoplasmic_reticulum] + CoA [endoplasmic_reticulum] | several | - | Soat1 | -
EC:3.1.1.13 | Cholest-5-En-3Beta-Yl (9Z,12Z-Octadecadienoate) [endoplasmic_reticulum] + H2O [endoplasmic_reticulum] + 3.49383 prot_Q3TEL5 [cytoplasm] → Cholesterol [endoplasmic_reticulum] + H+ [endoplasmic_reticulum] + Linoleate [endoplasmic_reticulum] | several | - | Lipa | -
EC:2.3.1.26 | Cholesterol [endoplasmic_reticulum] + Linoleic Coenzyme A [endoplasmic_reticulum] + 53587.4 prot_F6SMH4 [cytoplasm] → Cholest-5-En-3Beta-Yl (9Z,12Z-Octadecadienoate) [endoplasmic_reticulum] + CoA [endoplasmic_reticulum] | several | - | Soat2 | -
EC:3.1.1.13 | Cholest-5-En-3Beta-Yl (9Z,12Z-Octadecadienoate) [endoplasmic_reticulum] + H2O [endoplasmic_reticulum] + 0.00421911 prot_Q64285 [cytoplasm] → Cholesterol [endoplasmic_reticulum] + H+ [endoplasmic_reticulum] + Linoleate [endoplasmic_reticulum] | several | - | Cel | -
EC:2.3.1.26 | Cholesterol [endoplasmic_reticulum] + Gamma-Linolenoyl Coenzyme A [endoplasmic_reticulum] + 106522 prot_Q06EZ3 [cytoplasm] → Cholest-5-En-3Beta-Yl (9Z,12Z,15Z-Octadecatrienoate) [endoplasmic_reticulum] + CoA [endoplasmic_reticulum] | several | - | Soat1 | -
EC:3.1.1.13 | Cholest-5-En-3Beta-Yl (9Z,12Z,15Z-Octadecatrienoate) [endoplasmic_reticulum] + H2O [endoplasmic_reticulum] + 3.52426 prot_Q3TEL5 [cytoplasm] → Cholesterol [endoplasmic_reticulum] + H+ [endoplasmic_reticulum] + Alpha-Linolenate [endoplasmic_reticulum] | several | - | Lipa | -
EC:2.3.1.26 | Cholesterol [endoplasmic_reticulum] + Gamma-Linolenoyl Coenzyme A [endoplasmic_reticulum] + 53587.4 prot_F6SMH4 [cytoplasm] → Cholest-5-En-3Beta-Yl (9Z,12Z,15Z-Octadecatrienoate) [endoplasmic_reticulum] + CoA [endoplasmic_reticulum] | several | - | Soat2 | -
EC:3.1.1.13 | Cholest-5-En-3Beta-Yl (9Z,12Z,15Z-Octadecatrienoate) [endoplasmic_reticulum] + H2O [endoplasmic_reticulum] + 0.00421911 prot_Q64285 [cytoplasm] → Cholesterol [endoplasmic_reticulum] + H+ [endoplasmic_reticulum] + Alpha-Linolenate [endoplasmic_reticulum] | several | - | Cel | -
EC:2.3.1.26 | Cholesterol [endoplasmic_reticulum] + Gamma-Linolenoyl Coenzyme A [endoplasmic_reticulum] + 106522 prot_Q06EZ3 [cytoplasm] → Cholesterol-Ester-Gamma-Lin [endoplasmic_reticulum] + CoA [endoplasmic_reticulum] | several | - | Soat1 | -
EC:3.1.1.13 | Cholesterol-Ester-Gamma-Lin [endoplasmic_reticulum] + H2O [endoplasmic_reticulum] + 0.00290465 prot_Q3TEL5 [cytoplasm] → Cholesterol [endoplasmic_reticulum] + H+ [endoplasmic_reticulum] + Gamma-Linolenate [endoplasmic_reticulum] | several | - | Lipa | -
EC:2.3.1.26 | Cholesterol [endoplasmic_reticulum] + Gamma-Linolenoyl Coenzyme A [endoplasmic_reticulum] + 53587.4 prot_F6SMH4 [cytoplasm] → Cholesterol-Ester-Gamma-Lin [endoplasmic_reticulum] + CoA [endoplasmic_reticulum] | several | - | Soat2 | -
EC:3.1.1.13 | Cholesterol-Ester-Gamma-Lin [endoplasmic_reticulum] + H2O [endoplasmic_reticulum] + 0.00421911 prot_Q64285 [cytoplasm] → Cholesterol [endoplasmic_reticulum] + H+ [endoplasmic_reticulum] + Gamma-Linolenate [endoplasmic_reticulum] | several | - | Cel | -
EC:2.3.1.26 | Arachidonoyl Coenzyme A [endoplasmic_reticulum] + Cholesterol [endoplasmic_reticulum] + 106522 prot_Q06EZ3 [cytoplasm] → Cholest-5-En-3Beta-Yl (5Z,8Z,11Z,14Z-Eicosatetraenoate) [endoplasmic_reticulum] + CoA [endoplasmic_reticulum] | several | - | Soat1 | -
EC:3.1.1.13 | Cholest-5-En-3Beta-Yl (5Z,8Z,11Z,14Z-Eicosatetraenoate) [endoplasmic_reticulum] + H2O [endoplasmic_reticulum] + 2.95345 prot_Q3TEL5 [cytoplasm] → Arachidonate [endoplasmic_reticulum] + Cholesterol [endoplasmic_reticulum] + H+ [endoplasmic_reticulum] | several | - | Lipa | -
EC:2.3.1.26 | Arachidonoyl Coenzyme A [endoplasmic_reticulum] + Cholesterol [endoplasmic_reticulum] + 53587.4 prot_F6SMH4 [cytoplasm] → Cholest-5-En-3Beta-Yl (5Z,8Z,11Z,14Z-Eicosatetraenoate) [endoplasmic_reticulum] + CoA [endoplasmic_reticulum] | several | - | Soat2 | -
EC:3.1.1.13 | Cholest-5-En-3Beta-Yl (5Z,8Z,11Z,14Z-Eicosatetraenoate) [endoplasmic_reticulum] + H2O [endoplasmic_reticulum] + 0.00421911 prot_Q64285 [cytoplasm] → Arachidonate [endoplasmic_reticulum] + Cholesterol [endoplasmic_reticulum] + H+ [endoplasmic_reticulum] | several | - | Cel | -
Boundary reactions, extracellular, leaves the system: 5-S-Cysteinylglycine Dopa; (12S)-12-hydroxyheptadeca-5,8,10-trienoic acid (12S-HHT); 5-S-Cysteinyldopa; 5-S-Glutathionyl-L-Dopa; Gibberellin A1; Galactosyl Glucosyl Ceramide; Gd1B; Ganglioside Gm1; Gm1B; N-Acetyl-Beta-D-Galactosaminyl-(1->4)-[Alpha-N-Acetylneuraminosyl-(2->3)]-Beta-D-Galactosyl-Beta-D-Glucosyl-(1<->1)-Ceramide Anion; Gt1B; Nicotinamide Adenine Dinucleotide - Reduced; 1-Phosphatidyl-1D-Myo-Inositol.

Subsystem: Miscellaneous